EMBL GEMs Actinomyces oris T14V: Valine, leucine, and isoleucine metabolism
Organism: Actinomyces oris T14V
15 reactions and 12 genes.
The model file names no subsystems; reactions are grouped by the subsystem or pathway that their identifiers have in BiGG, VMH, KEGG or MetaCyc, so a group may be only a fragment of its pathway.

1. Acetolactate synthase (ACLS), EC 2.2.1.6
   H+ + 2 Pyruvate -> (S)-2-Acetolactate + CO2  (cytosol)
   Genes: ilvN and WP_010614788.1

2. Ketol-acid reductoisomerase (2,3-dihydroxy-3-methylbutanoate) (KARA1), EC 1.1.1.86
   (R)-2,3-Dihydroxy-3-methylbutanoate + NADP+ <-> (S)-2-Acetolactate + H+ + NADPH  (cytosol)
   Genes: WP_004565332.1

3. Dihydroxy-acid dehydratase (2,3-dihydroxy-3-methylbutanoate) (DHAD1), EC 4.2.1.9
   (R)-2,3-Dihydroxy-3-methylbutanoate -> 3-Methyl-2-oxobutanoate + H2O  (cytosol)
   Genes: ilvD

4. 2-isopropylmalate synthase (IPPS), EC 2.3.3.13
   3-Methyl-2-oxobutanoate + Acetyl-CoA + H2O -> 3-Carboxy-3-hydroxy-4-methylpentanoate + CoA + H+  (cytosol)
   Genes: WP_060958032.1

5. 2-isopropylmalate hydratase (IPPMIb), EC 4.2.1.33
   2-Isopropylmaleate + H2O <-> 3-Carboxy-3-hydroxy-4-methylpentanoate  (cytosol)
   Genes: leuD and WP_060956442.1

6. Valine transaminase (VALTA), EC 2.6.1.6
   2-Oxoglutarate + L-Valine <-> 3-Methyl-2-oxobutanoate + L-Glutamate  (cytosol)
   Genes: WP_010614795.1

7. Isoleucine transaminase (ILETA), EC 2.6.1.42
   2-Oxoglutarate + L-Isoleucine <-> (S)-3-Methyl-2-oxopentanoate + L-Glutamate  (cytosol)
   Genes: WP_010614795.1

8. Leucine transaminase (LEUTA), EC 2.6.1.67
   2-Oxoglutarate + L-Leucine <-> 4-Methyl-2-oxopentanoate + L-Glutamate  (cytosol)
   Genes: WP_010614795.1

9. 3-isopropylmalate dehydrogenase (IPMD), EC 1.1.1.85
   3-Carboxy-2-hydroxy-4-methylpentanoate + NAD+ -> 3-Carboxy-4-methyl-2-oxopentanoate + H+ + NADH  (cytosol)
   Genes: WP_010614792.1

10. 2-Oxo-4-methyl-3-carboxypentanoate decarboxylation (OMCDC), EC 1.1.1.85
   3-Carboxy-4-methyl-2-oxopentanoate + H+ -> 4-Methyl-2-oxopentanoate + CO2  (cytosol)
   Genes: none (spontaneous)

11. 3-isopropylmalate dehydratase (IPPMIa), EC 4.2.1.33
   3-Carboxy-2-hydroxy-4-methylpentanoate <-> 2-Isopropylmaleate + H2O  (cytosol)
   Genes: leuD and WP_060956442.1

12. L-threonine deaminase (THRD_L), EC 4.3.1.19
   L-Threonine -> 2-Oxobutanoate + Ammonium  (cytosol)
   Genes: WP_060957299.1 or WP_081093077.1 or WP_081093109.1

13. 2-aceto-2-hydroxybutanoate synthase (ACHBS), EC 2.2.1.6
   2-Oxobutanoate + H+ + Pyruvate -> (S)-2-Aceto-2-hydroxybutanoate + CO2  (cytosol)

14. Ketol-acid reductoisomerase (2-Acetolactate) (KARA2), EC 1.1.1.86
   (S)-2-Aceto-2-hydroxybutanoate + H+ + NADPH <-> (R)-2,3-Dihydroxy-3-methylpentanoate + NADP+  (cytosol)
   Genes: WP_004565332.1

15. Dihydroxy-acid dehydratase (2,3-dihydroxy-3-methylpentanoate) (DHAD2), EC 4.2.1.9
   (R)-2,3-Dihydroxy-3-methylpentanoate -> (S)-3-Methyl-2-oxopentanoate + H2O  (cytosol)
   Genes: ilvD